melatonin degradation II in an organism or community that the file does not name
Subsystem of L_lactis_310 (DriesClose/Validation-PaRMMoSaHN), a genome-scale metabolic model of an organism or community that the file does not name. It holds 18 reactions and 1 gene.

reaction | equation | compartment | EC | gene rule | PMID
Tryptamine:oxygen oxidoreductase(deaminating)(flavin-containing) | H2O + O2 + Tryptamine => NH3 + H2O2 + Indoleacetaldehyde | cytosol | 1.4.3.4, 1.4.3.9 | MAHDIM_01715 | -
Tyramine:oxygen oxidoreductase(deaminating)(flavin-containing) | H2O + O2 + Tyramine => NH3 + H2O2 + 4-Hydroxyphenylacetaldehyde | cytosol | 1.4.3.4, 1.4.3.9 | MAHDIM_01715 | -
Aminoacetone:oxygen oxidoreductase(deaminating)(flavin-containing) | H2O + O2 + Aminoacetone => NH3 + H2O2 + 2-Oxopropanal | cytosol | 1.4.3.4, 1.4.3.9 | MAHDIM_01715 | -
4-[(1R)-2-Amino-1-hydroxyethyl]-1,2-benzenediol:oxygen oxidoreductase(deaminating)(flavin-containing) | H2O + O2 + Arterenol => NH3 + H2O2 + 3,4-Dihydroxymandelaldehyde | cytosol | 1.4.3.4, 1.4.3.9 | MAHDIM_01715 | -
Phenethylamine:oxygen oxidoreductase (deaminating) | H2O + O2 + Phenethylamine => NH3 + H2O2 + alpha-Tolualdehyde | cytosol | 1.4.3.4, 1.4.3.9 | MAHDIM_01715 | -
5-Hydroxytryptamine:oxygen oxidoreductase(deaminating)(flavin-containing) | H2O + O2 + Serotonin => NH3 + H2O2 + 5-Hydroxyindoleacetaldehyde | cytosol | 1.4.3.4, 1.4.3.9 | MAHDIM_01715 | -
4-[(1R)-1-Hydroxy-2-(methylamino)ethyl]-1,2-benzenediol:oxygen oxidoreductase(deaminating)(flavin-containing) | H2O + O2 + L-Adrenaline => H2O2 + Methanamine + 3,4-Dihydroxymandelaldehyde | cytosol | 1.4.3.4, 1.4.3.9 | MAHDIM_01715 | -
N-Acetylputrescine:oxygen oxidoreductase(deaminating)(flavin-containing) | H2O + O2 + N-Acetylputrescine => NH3 + H2O2 + N4-Acetylaminobutanal | cytosol | 1.4.3.4, 1.4.3.9 | MAHDIM_01715 | -
4-(2-Aminoethyl)-1,2-benzenediol:oxygen oxidoreductase(deaminating)(flavin-containing) | H2O + O2 + Dopamine => NH3 + H2O2 + Protocatechuatealdehyde | cytosol | 1.4.3.4, 1.4.3.9 | MAHDIM_01715 | -
N-Methylhistamine:oxygen oxidoreductase (deaminating) (copper-containing) | H2O + O2 + 3-Methylhistamine => NH3 + H2O2 + Methylimidazoleacetaldehyde | cytosol | 1.4.3.4, 1.4.3.9 | MAHDIM_01715 | -
3-Methoxytyramine:oxygen oxidoreductase (deaminating) (copper-containing) | H2O + O2 + 3-Methoxytyramine => NH3 + H2O2 + 3-Methoxy-4-hydroxyphenylacetaldehyde | cytosol | 1.4.3.4, 1.4.3.9 | MAHDIM_01715 | -
L-Normetanephrine:oxygen oxidoreductase (deaminating) (copper-containing) | H2O + O2 + L-Normetanephrine => NH3 + H2O2 + 3-Methoxy-4-hydroxyphenylglycolaldehyde | cytosol | 1.4.3.4, 1.4.3.9 | MAHDIM_01715 | -
L-Metanephrine:oxygen oxidoreductase (deaminating) (flavin-containing) | H2O + O2 + L-Metanephrine => H2O2 + Methanamine + 3-Methoxy-4-hydroxyphenylglycolaldehyde | cytosol | 1.4.3.4, 1.4.3.9 | MAHDIM_01715 | -
3-Hydroxykynurenamine:oxygen oxidoreductase(deaminating)(flavin-containing) | O2 + 3-Hydroxykynurenamine => NH3 + H2O2 + Quinoline-4,8-diol | cytosol | 1.4.3.4, 1.4.3.9 | MAHDIM_01715 | -
5-Hydroxykynurenamine:oxygen oxidoreductase(deaminating)(flavin-containing) | O2 + 5-Hydroxykynurenamine => NH3 + H2O2 + Quinoline-4,6-diol | cytosol | 1.4.3.4, 1.4.3.9 | MAHDIM_01715 | -
didemethylcitalopram:oxygen oxidoreductase(deaminating)(flavin-containing) | H2O + O2 + Didemethylcitalopram => NH3 + H2O2 + Citalopram aldehyde | cytosol | 1.4.3.4, 1.4.3.9 | MAHDIM_01715 | -
Citalopram:oxygen oxidoreductase(deaminating)(flavin-containing) | H2O + O2 + Citalopram => H2O2 + Citalopram aldehyde + (CH3)2NH | cytosol | 1.4.3.4, 1.4.3.9 | MAHDIM_01715 | -
Demethylcitalopram:oxygen oxidoreductase(deaminating)(flavin-containing) | H2O + O2 + Demethylcitalopram => H2O2 + Methanamine + Citalopram aldehyde | cytosol | 1.4.3.4, 1.4.3.9 | MAHDIM_01715 | -